Fatty acid metabolism - Glycine max (soybean)
KEGG pathway gmx01212
Organism: Glycine max (soybean) (Eukaryotes > Plants > Eudicots > Pea family)
The steps and any description are KEGG's general ones. This genome's genes are matched to them by orthology.
Class: Pathway map

Fatty acid biosynthesis, elongation (module M00083, complete in this genome)
1. Acetyl-[acyl-carrier protein] + Malonyl-[acyl-carrier protein] => Acetoacetyl-[acp]. Acetyl-[acyl-carrier protein] + Malonyl-[acyl-carrier protein] <=> Acetoacetyl-[acp] + CO2 + Acyl-carrier protein (R04355, EC 2.3.1.179). Catalysed by 3-oxoacyl-[acyl-carrier-protein] synthase II: KASII-B (100037453), 100306478, 100790019, 100794872, 100798044, 100808453, 100818559, 112997810, KASI (547575), KASII-A (547591), 548028.
2. Acetoacetyl-[acp] => (3R)-3-Hydroxybutanoyl-[acyl-carrier protein]. (3R)-3-Hydroxybutanoyl-[acyl-carrier protein] + NADP+ <=> Acetoacetyl-[acp] + NADPH + H+ (R04533, EC 1.1.1.100). Catalysed by 3-oxoacyl-[acyl-carrier protein] reductase: 100806814, 100809416, 100809809, 100811718.
3. (3R)-3-Hydroxybutanoyl-[acyl-carrier protein] => But-2-enoyl-[acyl-carrier protein]. (3R)-3-Hydroxybutanoyl-[acyl-carrier protein] <=> But-2-enoyl-[acyl-carrier protein] + H2O (R04428, EC 4.2.1.59). Catalysed by 3-hydroxyacyl-[acyl-carrier-protein] dehydratase: 100790839, 100817945, 102664023.
4. But-2-enoyl-[acyl-carrier protein] => Butyryl-[acp]. Butyryl-[acp] + NAD+ <=> But-2-enoyl-[acyl-carrier protein] + NADH + H+ (R04429, EC 1.3.1.9). Catalysed by enoyl-[acyl-carrier protein] reductase I: 100777266, 100779679, 100785606, 100810475. Alternatively: Butyryl-[acp] + NADP+ <=> But-2-enoyl-[acyl-carrier protein] + NADPH + H+ (R04430, EC 1.3.1.10, 1.3.1.-). Catalysed by enoyl-[acyl-carrier protein] reductase I: 100777266, 100779679, 100785606, 100810475; mitochondrial enoyl-[acyl-carrier protein] reductase / trans-2-enoyl-CoA reductase: 100810089.
5. Butyryl-[acp] + Malonyl-[acyl-carrier protein] => 3-Oxohexanoyl-[acp]. Butyryl-[acp] + Malonyl-[acyl-carrier protein] <=> 3-Oxohexanoyl-[acp] + CO2 + Acyl-carrier protein (R04952, EC 2.3.1.179). Catalysed by 3-oxoacyl-[acyl-carrier-protein] synthase II: KASII-B, 100306478, 100790019, 100794872, 100798044, 100808453, 100818559, 112997810, KASI, KASII-A, 548028.
6. 3-Oxohexanoyl-[acp] => (3R)-3-Hydroxyhexanoyl-[acyl-carrier protein]. (3R)-3-Hydroxyhexanoyl-[acyl-carrier protein] + NADP+ <=> 3-Oxohexanoyl-[acp] + NADPH + H+ (R04953, EC 1.1.1.100). Catalysed by 3-oxoacyl-[acyl-carrier protein] reductase: 100806814, 100809416, 100809809, 100811718.
7. (3R)-3-Hydroxyhexanoyl-[acyl-carrier protein] => trans-Hex-2-enoyl-[acp]. (3R)-3-Hydroxyhexanoyl-[acyl-carrier protein] <=> trans-Hex-2-enoyl-[acp] + H2O (R04954, EC 4.2.1.59). Catalysed by 3-hydroxyacyl-[acyl-carrier-protein] dehydratase: 100790839, 100817945, 102664023.
8. trans-Hex-2-enoyl-[acp] => Hexanoyl-[acp]. Hexanoyl-[acp] + NAD+ <=> trans-Hex-2-enoyl-[acp] + NADH + H+ (R04955, EC 1.3.1.9). Catalysed by enoyl-[acyl-carrier protein] reductase I: 100777266, 100779679, 100785606, 100810475. Alternatively: Hexanoyl-[acp] + NADP+ <=> trans-Hex-2-enoyl-[acp] + NADPH + H+ (R04956, EC 1.3.1.10, 1.3.1.-). Catalysed by enoyl-[acyl-carrier protein] reductase I: 100777266, 100779679, 100785606, 100810475; mitochondrial enoyl-[acyl-carrier protein] reductase / trans-2-enoyl-CoA reductase: 100810089.
9. Hexanoyl-[acp] + Malonyl-[acyl-carrier protein] => 3-Oxooctanoyl-[acp]. Hexanoyl-[acp] + Malonyl-[acyl-carrier protein] <=> 3-Oxooctanoyl-[acp] + CO2 + Acyl-carrier protein (R04957, EC 2.3.1.179). Catalysed by 3-oxoacyl-[acyl-carrier-protein] synthase II: KASII-B, 100306478, 100790019, 100794872, 100798044, 100808453, 100818559, 112997810, KASI, KASII-A, 548028.
10. 3-Oxooctanoyl-[acp] => (3R)-3-Hydroxyoctanoyl-[acyl-carrier protein]. (3R)-3-Hydroxyoctanoyl-[acyl-carrier protein] + NADP+ <=> 3-Oxooctanoyl-[acp] + NADPH + H+ (R04536, EC 1.1.1.100). Catalysed by 3-oxoacyl-[acyl-carrier protein] reductase: 100806814, 100809416, 100809809, 100811718.
11. (3R)-3-Hydroxyoctanoyl-[acyl-carrier protein] => trans-Oct-2-enoyl-[acp]. (3R)-3-Hydroxyoctanoyl-[acyl-carrier protein] <=> trans-Oct-2-enoyl-[acp] + H2O (R04537, EC 4.2.1.59). Catalysed by 3-hydroxyacyl-[acyl-carrier-protein] dehydratase: 100790839, 100817945, 102664023.
12. trans-Oct-2-enoyl-[acp] => Octanoyl-[acp]. Octanoyl-[acp] + NAD+ <=> trans-Oct-2-enoyl-[acp] + NADH + H+ (R04958, EC 1.3.1.9). Catalysed by enoyl-[acyl-carrier protein] reductase I: 100777266, 100779679, 100785606, 100810475. Alternatively: Octanoyl-[acp] + NADP+ <=> trans-Oct-2-enoyl-[acp] + NADPH + H+ (R04959, EC 1.3.1.10, 1.3.1.-). Catalysed by enoyl-[acyl-carrier protein] reductase I: 100777266, 100779679, 100785606, 100810475; mitochondrial enoyl-[acyl-carrier protein] reductase / trans-2-enoyl-CoA reductase: 100810089.
13. Octanoyl-[acp] + Malonyl-[acyl-carrier protein] => 3-Oxodecanoyl-[acp]. Octanoyl-[acp] + Malonyl-[acyl-carrier protein] <=> 3-Oxodecanoyl-[acp] + CO2 + Acyl-carrier protein (R04960, EC 2.3.1.179). Catalysed by 3-oxoacyl-[acyl-carrier-protein] synthase II: KASII-B, 100306478, 100790019, 100794872, 100798044, 100808453, 100818559, 112997810, KASI, KASII-A, 548028.
14. 3-Oxodecanoyl-[acp] => (3R)-3-Hydroxydecanoyl-[acyl-carrier protein]. (3R)-3-Hydroxydecanoyl-[acyl-carrier protein] + NADP+ <=> 3-Oxodecanoyl-[acp] + NADPH (R04534, EC 1.1.1.100). Catalysed by 3-oxoacyl-[acyl-carrier protein] reductase: 100806814, 100809416, 100809809, 100811718.
15. (3R)-3-Hydroxydecanoyl-[acyl-carrier protein] => trans-Dec-2-enoyl-[acp]. (3R)-3-Hydroxydecanoyl-[acyl-carrier protein] <=> trans-Dec-2-enoyl-[acp] + H2O (R04535, EC 4.2.1.59). Catalysed by 3-hydroxyacyl-[acyl-carrier-protein] dehydratase: 100790839, 100817945, 102664023.
16. trans-Dec-2-enoyl-[acp] => Decanoyl-[acp]. Decanoyl-[acp] + NAD+ <=> trans-Dec-2-enoyl-[acp] + NADH + H+ (R04961, EC 1.3.1.9). Catalysed by enoyl-[acyl-carrier protein] reductase I: 100777266, 100779679, 100785606, 100810475. Alternatively: Decanoyl-[acp] + NADP+ <=> trans-Dec-2-enoyl-[acp] + NADPH + H+ (R04962, EC 1.3.1.10, 1.3.1.-). Catalysed by enoyl-[acyl-carrier protein] reductase I: 100777266, 100779679, 100785606, 100810475; mitochondrial enoyl-[acyl-carrier protein] reductase / trans-2-enoyl-CoA reductase: 100810089.
17. Decanoyl-[acp] + Malonyl-[acyl-carrier protein] => 3-Oxododecanoyl-[acp]. Decanoyl-[acp] + Malonyl-[acyl-carrier protein] <=> 3-Oxododecanoyl-[acp] + CO2 + Acyl-carrier protein (R04963, EC 2.3.1.179). Catalysed by 3-oxoacyl-[acyl-carrier-protein] synthase II: KASII-B, 100306478, 100790019, 100794872, 100798044, 100808453, 100818559, 112997810, KASI, KASII-A, 548028.
18. 3-Oxododecanoyl-[acp] => (3R)-3-Hydroxydodecanoyl-[acyl-carrier protein]. (3R)-3-Hydroxydodecanoyl-[acyl-carrier protein] + NADP+ <=> 3-Oxododecanoyl-[acp] + NADPH + H+ (R04964, EC 1.1.1.100). Catalysed by 3-oxoacyl-[acyl-carrier protein] reductase: 100806814, 100809416, 100809809, 100811718.
19. (3R)-3-Hydroxydodecanoyl-[acyl-carrier protein] => trans-Dodec-2-enoyl-[acp]. (3R)-3-Hydroxydodecanoyl-[acyl-carrier protein] <=> trans-Dodec-2-enoyl-[acp] + H2O (R04965, EC 4.2.1.59). Catalysed by 3-hydroxyacyl-[acyl-carrier-protein] dehydratase: 100790839, 100817945, 102664023.
20. trans-Dodec-2-enoyl-[acp] => Dodecanoyl-[acyl-carrier protein]. Dodecanoyl-[acyl-carrier protein] + NAD+ <=> trans-Dodec-2-enoyl-[acp] + NADH + H+ (R04724, EC 1.3.1.9). Catalysed by enoyl-[acyl-carrier protein] reductase I: 100777266, 100779679, 100785606, 100810475. Alternatively: Dodecanoyl-[acyl-carrier protein] + NADP+ <=> trans-Dodec-2-enoyl-[acp] + NADPH + H+ (R04725, EC 1.3.1.10, 1.3.1.-). Catalysed by enoyl-[acyl-carrier protein] reductase I: 100777266, 100779679, 100785606, 100810475; mitochondrial enoyl-[acyl-carrier protein] reductase / trans-2-enoyl-CoA reductase: 100810089.
21. Dodecanoyl-[acyl-carrier protein] + Malonyl-[acyl-carrier protein] => 3-Oxotetradecanoyl-[acp]. Dodecanoyl-[acyl-carrier protein] + Malonyl-[acyl-carrier protein] <=> 3-Oxotetradecanoyl-[acp] + CO2 + Acyl-carrier protein (R04726, EC 2.3.1.179). Catalysed by 3-oxoacyl-[acyl-carrier-protein] synthase II: KASII-B, 100306478, 100790019, 100794872, 100798044, 100808453, 100818559, 112997810, KASI, KASII-A, 548028.
22. 3-Oxotetradecanoyl-[acp] => (3R)-3-Hydroxytetradecanoyl-[acyl-carrier protein]. (3R)-3-Hydroxytetradecanoyl-[acyl-carrier protein] + NADP+ <=> 3-Oxotetradecanoyl-[acp] + NADPH + H+ (R04566, EC 1.1.1.100). Catalysed by 3-oxoacyl-[acyl-carrier protein] reductase: 100806814, 100809416, 100809809, 100811718.
23. (3R)-3-Hydroxytetradecanoyl-[acyl-carrier protein] => trans-Tetradec-2-enoyl-[acp]. (3R)-3-Hydroxytetradecanoyl-[acyl-carrier protein] <=> trans-Tetradec-2-enoyl-[acp] + H2O (R04568, EC 4.2.1.59). Catalysed by 3-hydroxyacyl-[acyl-carrier-protein] dehydratase: 100790839, 100817945, 102664023.
24. trans-Tetradec-2-enoyl-[acp] => Tetradecanoyl-[acp]. Tetradecanoyl-[acp] + NAD+ <=> trans-Tetradec-2-enoyl-[acp] + NADH + H+ (R04966, EC 1.3.1.9). Catalysed by enoyl-[acyl-carrier protein] reductase I: 100777266, 100779679, 100785606, 100810475. Alternatively: Tetradecanoyl-[acp] + NADP+ <=> trans-Tetradec-2-enoyl-[acp] + NADPH + H+ (R04967, EC 1.3.1.10, 1.3.1.-). Catalysed by enoyl-[acyl-carrier protein] reductase I: 100777266, 100779679, 100785606, 100810475; mitochondrial enoyl-[acyl-carrier protein] reductase / trans-2-enoyl-CoA reductase: 100810089.
25. Tetradecanoyl-[acp] + Malonyl-[acyl-carrier protein] => 3-Oxohexadecanoyl-[acp]. Tetradecanoyl-[acp] + Malonyl-[acyl-carrier protein] <=> 3-Oxohexadecanoyl-[acp] + CO2 + Acyl-carrier protein (R04968, EC 2.3.1.179). Catalysed by 3-oxoacyl-[acyl-carrier-protein] synthase II: KASII-B, 100306478, 100790019, 100794872, 100798044, 100808453, 100818559, 112997810, KASI, KASII-A, 548028.
26. 3-Oxohexadecanoyl-[acp] => (3R)-3-Hydroxypalmitoyl-[acyl-carrier protein]. (3R)-3-Hydroxypalmitoyl-[acyl-carrier protein] + NADP+ <=> 3-Oxohexadecanoyl-[acp] + NADPH + H+ (R04543, EC 1.1.1.100). Catalysed by 3-oxoacyl-[acyl-carrier protein] reductase: 100806814, 100809416, 100809809, 100811718.
27. (3R)-3-Hydroxypalmitoyl-[acyl-carrier protein] => trans-Hexadec-2-enoyl-[acp]. (3R)-3-Hydroxypalmitoyl-[acyl-carrier protein] <=> trans-Hexadec-2-enoyl-[acp] + H2O (R04544, EC 4.2.1.59). Catalysed by 3-hydroxyacyl-[acyl-carrier-protein] dehydratase: 100790839, 100817945, 102664023.
28. trans-Hexadec-2-enoyl-[acp] => Hexadecanoyl-[acp]. Hexadecanoyl-[acp] + NAD+ <=> trans-Hexadec-2-enoyl-[acp] + NADH + H+ (R04969, EC 1.3.1.9). Catalysed by enoyl-[acyl-carrier protein] reductase I: 100777266, 100779679, 100785606, 100810475. Alternatively: Hexadecanoyl-[acp] + NADP+ <=> trans-Hexadec-2-enoyl-[acp] + NADPH + H+ (R04970, EC 1.3.1.10, 1.3.1.-). Catalysed by enoyl-[acyl-carrier protein] reductase I: 100777266, 100779679, 100785606, 100810475; mitochondrial enoyl-[acyl-carrier protein] reductase / trans-2-enoyl-CoA reductase: 100810089.

beta-Oxidation (module M00087, complete in this genome)
1. Palmitoyl-CoA => trans-Hexadec-2-enoyl-CoA. Palmitoyl-CoA + FAD <=> trans-Hexadec-2-enoyl-CoA + FADH2 (R01279, EC 1.3.3.6, 1.3.8.7). Catalysed by acyl-CoA oxidase: 100125585, 100777033, 100780811, 100784451, 100790627, 100799226, 100802115, 100810829, ACX1;1 (547625), ACX1;2 (547626); acyl-CoA dehydrogenase: 100778771, 100788184.
2. trans-Hexadec-2-enoyl-CoA <=> (S)-3-Hydroxyhexadecanoyl-CoA. (S)-3-Hydroxyhexadecanoyl-CoA <=> trans-Hexadec-2-enoyl-CoA + H2O (R04738, EC 4.2.1.17). Catalysed by enoyl-CoA hydratase: 100170725; enoyl-CoA hydratase/3-hydroxyacyl-CoA dehydrogenase: 100170754, 100777319, 100780325, 100798079, 100813542.
3. (S)-3-Hydroxyhexadecanoyl-CoA <=> 3-Oxopalmitoyl-CoA. (S)-3-Hydroxyhexadecanoyl-CoA + NAD+ <=> 3-Oxopalmitoyl-CoA + NADH + H+ (R04737, EC 1.1.1.211, 1.1.1.35). Catalysed by enoyl-CoA hydratase/3-hydroxyacyl-CoA dehydrogenase: 100170754, 100777319, 100780325, 100798079, 100813542.
4. 3-Oxopalmitoyl-CoA <=> Tetradecanoyl-CoA + Acetyl-CoA. Tetradecanoyl-CoA + Acetyl-CoA <=> CoA + 3-Oxopalmitoyl-CoA (R03991, EC 2.3.1.16). Catalysed by acetyl-CoA acyltransferase 1: 100170734, 100789930, 100807194, 547735.
5. Tetradecanoyl-CoA => trans-Tetradec-2-enoyl-CoA. Tetradecanoyl-CoA + FAD <=> trans-Tetradec-2-enoyl-CoA + FADH2 (R03990, EC 1.3.3.6, 1.3.8.7). Catalysed by acyl-CoA oxidase: 100125585, 100777033, 100780811, 100784451, 100790627, 100799226, 100802115, 100810829, ACX1;1, ACX1;2; acyl-CoA dehydrogenase: 100778771, 100788184.
6. trans-Tetradec-2-enoyl-CoA <=> (S)-3-Hydroxytetradecanoyl-CoA. (S)-3-Hydroxytetradecanoyl-CoA <=> trans-Tetradec-2-enoyl-CoA + H2O (R04740, EC 4.2.1.17). Catalysed by enoyl-CoA hydratase: 100170725; enoyl-CoA hydratase/3-hydroxyacyl-CoA dehydrogenase: 100170754, 100777319, 100780325, 100798079, 100813542.
7. (S)-3-Hydroxytetradecanoyl-CoA <=> 3-Oxotetradecanoyl-CoA. (S)-3-Hydroxytetradecanoyl-CoA + NAD+ <=> 3-Oxotetradecanoyl-CoA + NADH (R04739, EC 1.1.1.211, 1.1.1.35). Catalysed by enoyl-CoA hydratase/3-hydroxyacyl-CoA dehydrogenase: 100170754, 100777319, 100780325, 100798079, 100813542.
8. 3-Oxotetradecanoyl-CoA <=> Lauroyl-CoA + Acetyl-CoA. Lauroyl-CoA + Acetyl-CoA <=> CoA + 3-Oxotetradecanoyl-CoA (R03858, EC 2.3.1.16). Catalysed by acetyl-CoA acyltransferase 1: 100170734, 100789930, 100807194, 547735.
9. Lauroyl-CoA => 2-trans-Dodecenoyl-CoA. Lauroyl-CoA + FAD <=> 2-trans-Dodecenoyl-CoA + FADH2 (R03857, EC 1.3.3.6, 1.3.8.7). Catalysed by acyl-CoA oxidase: 100125585, 100777033, 100780811, 100784451, 100790627, 100799226, 100802115, 100810829, ACX1;1, ACX1;2; acyl-CoA dehydrogenase: 100778771, 100788184.
10. 2-trans-Dodecenoyl-CoA <=> (S)-3-Hydroxydodecanoyl-CoA. (S)-3-Hydroxydodecanoyl-CoA <=> 2-trans-Dodecenoyl-CoA + H2O (R04170, EC 4.2.1.17). Catalysed by enoyl-CoA hydratase: 100170725; enoyl-CoA hydratase/3-hydroxyacyl-CoA dehydrogenase: 100170754, 100777319, 100780325, 100798079, 100813542.
11. (S)-3-Hydroxydodecanoyl-CoA <=> 3-Oxododecanoyl-CoA. (S)-3-Hydroxydodecanoyl-CoA + NAD+ <=> 3-Oxododecanoyl-CoA + NADH + H+ (R04741, EC 1.1.1.211, 1.1.1.35). Catalysed by enoyl-CoA hydratase/3-hydroxyacyl-CoA dehydrogenase: 100170754, 100777319, 100780325, 100798079, 100813542.
12. 3-Oxododecanoyl-CoA <=> Decanoyl-CoA + Acetyl-CoA. Decanoyl-CoA + Acetyl-CoA <=> CoA + 3-Oxododecanoyl-CoA (R04742, EC 2.3.1.16). Catalysed by acetyl-CoA acyltransferase 1: 100170734, 100789930, 100807194, 547735.
13. Decanoyl-CoA => trans-Dec-2-enoyl-CoA. Decanoyl-CoA + FAD <=> trans-Dec-2-enoyl-CoA + FADH2 (R04754, EC 1.3.3.6, 1.3.8.7). Catalysed by acyl-CoA oxidase: 100125585, 100777033, 100780811, 100784451, 100790627, 100799226, 100802115, 100810829, ACX1;1, ACX1;2; acyl-CoA dehydrogenase: 100778771, 100788184.
14. trans-Dec-2-enoyl-CoA <=> (S)-Hydroxydecanoyl-CoA. (S)-Hydroxydecanoyl-CoA <=> trans-Dec-2-enoyl-CoA + H2O (R04744, EC 4.2.1.17). Catalysed by enoyl-CoA hydratase: 100170725; enoyl-CoA hydratase/3-hydroxyacyl-CoA dehydrogenase: 100170754, 100777319, 100780325, 100798079, 100813542.
15. (S)-Hydroxydecanoyl-CoA <=> 3-Oxodecanoyl-CoA. (S)-Hydroxydecanoyl-CoA + NAD+ <=> 3-Oxodecanoyl-CoA + NADH + H+ (R04743, EC 1.1.1.211, 1.1.1.35). Catalysed by enoyl-CoA hydratase/3-hydroxyacyl-CoA dehydrogenase: 100170754, 100777319, 100780325, 100798079, 100813542.
16. 3-Oxodecanoyl-CoA <=> Octanoyl-CoA + Acetyl-CoA. Octanoyl-CoA + Acetyl-CoA <=> CoA + 3-Oxodecanoyl-CoA (R03778, EC 2.3.1.16). Catalysed by acetyl-CoA acyltransferase 1: 100170734, 100789930, 100807194, 547735.
17. Octanoyl-CoA => trans-Oct-2-enoyl-CoA. Octanoyl-CoA + FAD <=> trans-Oct-2-enoyl-CoA + FADH2 (R03777, EC 1.3.3.6, 1.3.8.7). Catalysed by acyl-CoA oxidase: 100125585, 100777033, 100780811, 100784451, 100790627, 100799226, 100802115, 100810829, ACX1;1, ACX1;2; acyl-CoA dehydrogenase: 100778771, 100788184.
18. trans-Oct-2-enoyl-CoA <=> (S)-3-Hydroxyoctanoyl-CoA. (S)-3-Hydroxyoctanoyl-CoA <=> trans-Oct-2-enoyl-CoA + H2O (R04746, EC 4.2.1.17). Catalysed by enoyl-CoA hydratase: 100170725; enoyl-CoA hydratase/3-hydroxyacyl-CoA dehydrogenase: 100170754, 100777319, 100780325, 100798079, 100813542.
19. (S)-3-Hydroxyoctanoyl-CoA <=> 3-Oxooctanoyl-CoA. (S)-3-Hydroxyoctanoyl-CoA + NAD+ <=> 3-Oxooctanoyl-CoA + NADH + H+ (R04745, EC 1.1.1.211, 1.1.1.35). Catalysed by enoyl-CoA hydratase/3-hydroxyacyl-CoA dehydrogenase: 100170754, 100777319, 100780325, 100798079, 100813542.
20. 3-Oxooctanoyl-CoA <=> Hexanoyl-CoA + Acetyl-CoA. Hexanoyl-CoA + Acetyl-CoA <=> CoA + 3-Oxooctanoyl-CoA (R04747, EC 2.3.1.16). Catalysed by acetyl-CoA acyltransferase 1: 100170734, 100789930, 100807194, 547735.
21. Hexanoyl-CoA => trans-Hex-2-enoyl-CoA. Hexanoyl-CoA + FAD <=> trans-Hex-2-enoyl-CoA + FADH2 (R04751, EC 1.3.3.6, 1.3.8.7). Catalysed by acyl-CoA oxidase: 100125585, 100777033, 100780811, 100784451, 100790627, 100799226, 100802115, 100810829, ACX1;1, ACX1;2; acyl-CoA dehydrogenase: 100778771, 100788184.
22. trans-Hex-2-enoyl-CoA <=> (S)-Hydroxyhexanoyl-CoA. (S)-Hydroxyhexanoyl-CoA <=> trans-Hex-2-enoyl-CoA + H2O (R04749, EC 4.2.1.17). Catalysed by enoyl-CoA hydratase: 100170725; enoyl-CoA hydratase/3-hydroxyacyl-CoA dehydrogenase: 100170754, 100777319, 100780325, 100798079, 100813542.
23. (S)-Hydroxyhexanoyl-CoA <=> 3-Oxohexanoyl-CoA. (S)-Hydroxyhexanoyl-CoA + NAD+ <=> 3-Oxohexanoyl-CoA + NADH + H+ (R04748, EC 1.1.1.211, 1.1.1.35). Catalysed by enoyl-CoA hydratase/3-hydroxyacyl-CoA dehydrogenase: 100170754, 100777319, 100780325, 100798079, 100813542.
24. 3-Oxohexanoyl-CoA <=> Butanoyl-CoA + Acetyl-CoA. Acetyl-CoA + Butanoyl-CoA <=> CoA + 3-Oxohexanoyl-CoA (R01177, EC 2.3.1.16, 2.3.1.9). Catalysed by acetyl-CoA C-acetyltransferase: 100500596, 100776777, 100780213, 100804647; acetyl-CoA acyltransferase 1: 100170734, 100789930, 100807194, 547735.
25. Butanoyl-CoA <=> Crotonoyl-CoA. Butanoyl-CoA + FAD <=> FADH2 + Crotonoyl-CoA (R01175, EC 1.3.3.6, 1.3.8.7). Catalysed by acyl-CoA oxidase: 100125585, 100777033, 100780811, 100784451, 100790627, 100799226, 100802115, 100810829, ACX1;1, ACX1;2; acyl-CoA dehydrogenase: 100778771, 100788184.
26. Crotonoyl-CoA <=> (S)-3-Hydroxybutanoyl-CoA. (S)-3-Hydroxybutanoyl-CoA <=> Crotonoyl-CoA + H2O (R03026, EC 4.2.1.17). Catalysed by enoyl-CoA hydratase: 100170725; enoyl-CoA hydratase/3-hydroxyacyl-CoA dehydrogenase: 100170754, 100777319, 100780325, 100798079, 100813542.
27. (S)-3-Hydroxybutanoyl-CoA <=> Acetoacetyl-CoA. (S)-3-Hydroxybutanoyl-CoA + NAD+ <=> Acetoacetyl-CoA + NADH + H+ (R01975, EC 1.1.1.35). Catalysed by enoyl-CoA hydratase/3-hydroxyacyl-CoA dehydrogenase: 100170754, 100777319, 100780325, 100798079, 100813542.
28. Acetoacetyl-CoA <=> Acetyl-CoA. 2 Acetyl-CoA <=> CoA + Acetoacetyl-CoA (R00238, EC 2.3.1.16, 2.3.1.9). Catalysed by acetyl-CoA C-acetyltransferase: 100500596, 100776777, 100780213, 100804647; acetyl-CoA acyltransferase 1: 100170734, 100789930, 100807194, 547735.

Fatty acid biosynthesis, initiation (module M00082, complete in this genome)
1. Acetyl-CoA => Malonyl-CoA. ATP + Acetyl-CoA + HCO3- <=> ADP + Orthophosphate + Malonyl-CoA (R00742, EC 6.4.1.2). Catalysed by acetyl-CoA carboxylase, biotin carboxylase subunit: ACCC-2 (547498), ACCC-3 (547995); acetyl-CoA carboxylase carboxyl transferase subunit alpha: ACCA-3 (100037449), ACCA-2 (100037462), ACCA-1 (547859); acetyl-CoA carboxylase carboxyl transferase subunit beta: accD (3989306); acetyl-CoA carboxylase biotin carboxyl carrier protein: 100777962, 100778244, 100807065, ACCB-2 (547599), ACCB-1 (548072); acetyl-CoA carboxylase / biotin carboxylase 1: 100778658.
2. Malonyl-CoA => Malonyl-[acyl-carrier protein]. Malonyl-CoA + Acyl-carrier protein <=> CoA + Malonyl-[acyl-carrier protein] (R01626, EC 2.3.1.39). Catalysed by [acyl-carrier-protein] S-malonyltransferase: 100782227, 100806812, MT2 (732644).
3. From the substrate of step 1: Acetyl-CoA => Acetyl-[acyl-carrier protein]. Reaction R01624. No gene is listed for this step.
4. Acetyl-[acyl-carrier protein] + Malonyl-[acyl-carrier protein] => Acetoacetyl-[acp]. Reaction R04355 (KASII-B, 100306478, 100790019, 100794872, 100798044, 100808453, 100818559, 112997810, KASI, KASII-A, 548028), as in step 1 of module M00083.
* Alternative to steps 3-4: Acetyl-CoA + Malonyl-[acyl-carrier protein] => Acetoacetyl-[acp]. Acetyl-CoA + Malonyl-[acyl-carrier protein] <=> Acetoacetyl-[acp] + CoA + CO2 (R10707, EC 2.3.1.180). Catalysed by 3-oxoacyl-[acyl-carrier-protein] synthase III: 100807972, 100813007, 548033.

beta-Oxidation, peroxisome, VLCFA (module M00861, partly present)
1. (6Z,9Z,12Z,15Z,18Z,21Z)-Tetracosahexaenoyl-CoA => (2E,6Z,9Z,12Z,15Z,18Z,21Z)-Tetracosaheptaenoyl-CoA. (6Z,9Z,12Z,15Z,18Z,21Z)-Tetracosahexaenoyl-CoA + Oxygen <=> (2E,6Z,9Z,12Z,15Z,18Z,21Z)-Tetracosaheptaenoyl-CoA + Hydrogen peroxide (R07934, EC 1.3.3.6). Catalysed by acyl-CoA oxidase: 100125585, 100777033, 100780811, 100784451, 100790627, 100799226, 100802115, 100810829, ACX1;1, ACX1;2.
2. (2E,6Z,9Z,12Z,15Z,18Z,21Z)-Tetracosaheptaenoyl-CoA => (3R,6Z,9Z,12Z,15Z,18Z,21Z)-3-Hydroxytetracosahexaenoyl-CoA. Reaction R07935. No gene is listed for this step.
3. (3R,6Z,9Z,12Z,15Z,18Z,21Z)-3-Hydroxytetracosahexaenoyl-CoA => (6Z,9Z,12Z,15Z,18Z,21Z)-3-Oxotetracosahexaenoyl-CoA. Reaction R07936. No gene is listed for this step.
4. (6Z,9Z,12Z,15Z,18Z,21Z)-3-Oxotetracosahexaenoyl-CoA => (4Z,7Z,10Z,13Z,16Z,19Z)-Docosahexaenoyl-CoA. (4Z,7Z,10Z,13Z,16Z,19Z)-Docosahexaenoyl-CoA + Acetyl-CoA <=> CoA + (6Z,9Z,12Z,15Z,18Z,21Z)-3-Oxotetracosahexaenoyl-CoA (R07937, EC 2.3.1.16). Catalysed by acetyl-CoA acyltransferase 1: 100170734, 100789930, 100807194, 547735.
5. New starting compound: (6Z,9Z,12Z,15Z,18Z)-Tetracosapentaenoyl-CoA => (2E,6Z,9Z,12Z,15Z,18Z)-Tetracosahexaenoyl-CoA. (6Z,9Z,12Z,15Z,18Z)-Tetracosapentaenoyl-CoA + Oxygen <=> (2E,6Z,9Z,12Z,15Z,18Z)-Tetracosahexaenoyl-CoA + Hydrogen peroxide (R07950, EC 1.3.3.6). Catalysed by acyl-CoA oxidase: 100125585, 100777033, 100780811, 100784451, 100790627, 100799226, 100802115, 100810829, ACX1;1, ACX1;2.
6. (2E,6Z,9Z,12Z,15Z,18Z)-Tetracosahexaenoyl-CoA => (3R,6Z,9Z,12Z,15Z,18Z)-3-Hydroxytetracosapentaenoyl-CoA. Reaction R07951. No gene is listed for this step.
7. (3R,6Z,9Z,12Z,15Z,18Z)-3-Hydroxytetracosapentaenoyl-CoA => (6Z,9Z,12Z,15Z,18Z)-3-Oxotetracosapentaenoyl-CoA. Reaction R07952. No gene is listed for this step.
8. (6Z,9Z,12Z,15Z,18Z)-3-Oxotetracosapentaenoyl-CoA => (4Z,7Z,10Z,13Z,16Z)-Docosapentaenoyl-CoA. (4Z,7Z,10Z,13Z,16Z)-Docosapentaenoyl-CoA + Acetyl-CoA <=> CoA + (6Z,9Z,12Z,15Z,18Z)-3-Oxotetracosapentaenoyl-CoA (R07953, EC 2.3.1.16). Catalysed by acetyl-CoA acyltransferase 1: 100170734, 100789930, 100807194, 547735.

Further reactions
* trans-Hex-2-enoyl-CoA => Hexanoyl-CoA. trans-Hex-2-enoyl-CoA + NADPH + H+ <=> Hexanoyl-CoA + NADP+ (R06985, EC 1.3.1.38). Catalysed by mitochondrial enoyl-[acyl-carrier protein] reductase / trans-2-enoyl-CoA reductase: 100810089.
* trans-Oct-2-enoyl-CoA => Octanoyl-CoA. Octanoyl-CoA + NADP+ <=> trans-Oct-2-enoyl-CoA + NADPH + H+ (R03776, EC 1.3.1.38). Catalysed by mitochondrial enoyl-[acyl-carrier protein] reductase / trans-2-enoyl-CoA reductase: 100810089.
* trans-Dec-2-enoyl-CoA => Decanoyl-CoA. Decanoyl-CoA + NADP+ <=> trans-Dec-2-enoyl-CoA + NADPH + H+ (R04753, EC 1.3.1.38). Catalysed by mitochondrial enoyl-[acyl-carrier protein] reductase / trans-2-enoyl-CoA reductase: 100810089.
* 2-trans-Dodecenoyl-CoA => Lauroyl-CoA. Lauroyl-CoA + NADP+ <=> 2-trans-Dodecenoyl-CoA + NADPH + H+ (R03856, EC 1.3.1.38). Catalysed by mitochondrial enoyl-[acyl-carrier protein] reductase / trans-2-enoyl-CoA reductase: 100810089.
* trans-Tetradec-2-enoyl-CoA => Tetradecanoyl-CoA. Tetradecanoyl-CoA + NADP+ <=> trans-Tetradec-2-enoyl-CoA + NADPH + H+ (R03989, EC 1.3.1.38). Catalysed by mitochondrial enoyl-[acyl-carrier protein] reductase / trans-2-enoyl-CoA reductase: 100810089.
* trans-Hexadec-2-enoyl-CoA => Palmitoyl-CoA. Palmitoyl-CoA + NADP+ <=> trans-Hexadec-2-enoyl-CoA + NADPH + H+ (R01278, EC 1.3.1.38). Catalysed by mitochondrial enoyl-[acyl-carrier protein] reductase / trans-2-enoyl-CoA reductase: 100810089.
* Hexadecanoic acid => Palmitoyl-CoA. ATP + Hexadecanoic acid + CoA <=> AMP + Palmitoyl-CoA + Diphosphate (R01280, EC 6.2.1.3). Catalysed by long-chain-fatty-acid---CoA ligase: 100301904, 100778889, 100779735, 100782583, 100785229, 100790068, 100790536, 100795926, 100797826, 100802266, 100803126, 100803677, 100806645, 100807687, 100807875, 100811306, ACSL2 (100812745), 100814965, 100816578, 100818394.
* Hexadecanoyl-[acp] => Hexadecanoic acid. Hexadecanoyl-[acp] + H2O <=> Acyl-carrier protein + Hexadecanoic acid (R01706, EC 3.1.2.14). Catalysed by fatty acyl-ACP thioesterase B: FAT1 (100170693), 100781381, FATB1B (100787680), 100791281, 100791811, 100795014, 100797796, 100814191.
* Hexadecanoyl-[acp] => 3-Oxostearoyl-[acp]. Hexadecanoyl-[acp] + Malonyl-[acyl-carrier protein] <=> 3-Oxostearoyl-[acp] + Acyl-carrier protein + CO2 (R07762, EC 2.3.1.179). Catalysed by 3-oxoacyl-[acyl-carrier-protein] synthase II: KASII-B, 100306478, 100790019, 100794872, 100798044, 100808453, 100818559, 112997810, KASI, KASII-A, 548028.
* 3-Oxostearoyl-[acp] => (3R)-3-Hydroxyoctadecanoyl-[acyl-carrier protein]. 3-Oxostearoyl-[acp] + NADPH + H+ <=> (3R)-3-Hydroxyoctadecanoyl-[acyl-carrier protein] + NADP+ (R07763, EC 1.1.1.100). Catalysed by 3-oxoacyl-[acyl-carrier protein] reductase: 100806814, 100809416, 100809809, 100811718.
* (3R)-3-Hydroxyoctadecanoyl-[acyl-carrier protein] => (2E)-Octadecenoyl-[acp]. (3R)-3-Hydroxyoctadecanoyl-[acyl-carrier protein] <=> (2E)-Octadecenoyl-[acp] + H2O (R07764, EC 2.3.1.-, 4.2.1.-). Catalysed by 3-hydroxyacyl-[acyl-carrier-protein] dehydratase: 100790839, 100817945, 102664023.
* (2E)-Octadecenoyl-[acp] => Octadecanoyl-[acyl-carrier protein]. (2E)-Octadecenoyl-[acp] + NADH + H+ <=> Octadecanoyl-[acyl-carrier protein] + NAD+ (R07765, EC 1.3.1.9). Catalysed by enoyl-[acyl-carrier protein] reductase I: 100777266, 100779679, 100785606, 100810475.
* Links Octadecanoyl-[acyl-carrier protein] and Oleoyl-[acyl-carrier protein]. Octadecanoyl-[acyl-carrier protein] + 2 Reduced ferredoxin + Oxygen + 2 H+ <=> Oleoyl-[acyl-carrier protein] + 2 Oxidized ferredoxin + 2 H2O (R03370, EC 1.14.19.2). Catalysed by acyl-[acyl-carrier protein] desaturase: SACPD-C (100037478), SAD2 (100217331), SACPD (100816146), ACPD (547808).
* Palmitoyl-CoA => Hexadecanoic acid. Palmitoyl-CoA + H2O <=> CoA + Hexadecanoic acid (R01274, EC 3.1.2.22). Catalysed by palmitoyl-protein thioesterase: 100809770, 100818013, 100818036, 102659903.
* 3-Oxostearoyl-CoA => 3-Hydroxyoctadecanoyl-CoA. 3-Oxostearoyl-CoA + NADPH + H+ <=> 3-Hydroxyoctadecanoyl-CoA + NADP+ (R07759, EC 1.1.1.330). Catalysed by 17beta-estradiol 17-dehydrogenase / very-long-chain 3-oxoacyl-CoA reductase: 100814139, 100816067, 100817128.
* 3-Hydroxyoctadecanoyl-CoA => (2E)-Octadecenoyl-CoA. 3-Hydroxyoctadecanoyl-CoA <=> (2E)-Octadecenoyl-CoA + H2O (R07760, EC 4.2.1.134). Catalysed by very-long-chain (3R)-3-hydroxyacyl-CoA dehydratase: 100527150, 100527607, 100818356.
* (2E)-Octadecenoyl-CoA => Stearoyl-CoA. (2E)-Octadecenoyl-CoA + NADPH + H+ <=> Stearoyl-CoA + NADP+ (R07761, EC 1.3.1.93). Catalysed by very-long-chain enoyl-CoA reductase: 100780327, 100785393.
* Links Oleoyl-CoA and Linoleoyl-CoA. Oleoyl-CoA + 2 Ferrocytochrome b5 + Oxygen + 2 H+ <=> Linoleoyl-CoA + 2 Ferricytochrome b5 + 2 H2O (R11043, EC 1.14.19.6). Catalysed by omega-6 fatty acid desaturase / acyl-lipid omega-6 desaturase (Delta-12 desaturase): FAD2-2D (100780912), FAD2-2B (100805040), FAD2-1B (100805777), FAD2-2A (100809290), 102662570, FAD2-1A (547814), FAD2-2 (547815), FAD2-3 (732617).
* Malonate => Malonyl-CoA. ATP + Malonate + CoA <=> AMP + Diphosphate + Malonyl-CoA (R12300, EC 6.2.1.76, 6.2.1.-). Catalysed by malonyl-CoA/methylmalonyl-CoA synthetase: 100810130, 100813324.

Modules complete in this genome
* beta-Oxidation, acyl-CoA synthesis (M00086)
* Fatty acid elongation in endoplasmic reticulum (M00415)
* Fatty acid biosynthesis, initiation (M00082)
* Fatty acid biosynthesis, elongation (M00083)
* beta-Oxidation (M00087)
